Lahtvee2016 - Automatically generated model for S. cerevisiae - etoh40_2 (BioModels MODEL1511100004): Transport, Extracellular
Organism: Saccharomyces cerevisiae
10 reactions.

1. Transport of D-serine, extracellular (U230__OLD)
   D-serine [extracellular] ⇌ D-serine [cytosol]

2. 2-methylbutyl transport (extracellular) (2MBACt_OLD)
   2-methylbutyl acetate [cytosol] → 2-methylbutyl acetate [extracellular]

3. 2-Methylbutanal transport (extracellular) (2MBALDt_OLD)
   2-methylbutyraldehyde [cytosol] ⇌ 2-methylbutyraldehyde [extracellular]

4. ethanolamine transport via diffusion (extracellular) (ETHAt_OLD)
   ethanolamine [extracellular] ⇌ ethanolamine [cytosol]

5. glycerol transport via symport (GUP1_OLD)
   glycerol [extracellular] + H(+) [extracellular] → glycerol [cytosol]

6. adenosine transport in via proton symport (r139_OLD)
   adenosine [extracellular] ⇌ adenosine [cytosol]

7. phosphate transport via symport (r1665_OLD)
   phosphate [extracellular] → phosphate [cytosol]

8. cytidine transport in via proton symport (r367_OLD)
   cytidine [extracellular] ⇌ cytidine [cytosol]

9. putrescine transport in via proton antiport (r1098_OLD)
   putrescine [extracellular] → putrescine [cytosol]

10. putrescine excretion (cytosol to extracellular) (r1099_OLD)
   putrescine [cytosol] → putrescine [extracellular]